bifermentans_gapfilled_from_cdiff_metabolomics_qc (Massachusetts-Host-Microbiome-Center/nmr-cdiff): Phenylalanine, tyrosine and tryptophan biosynthesis
Organism: an organism or community that the file does not name
9 reactions.
The model file names no subsystems; reactions are grouped by the subsystem or pathway that their identifiers have in BiGG, VMH, KEGG or MetaCyc, so a group may be only a fragment of its pathway.

- ATP + Shikimate => ADP + H+ + 3-phosphoshikimate in the cytosol. ATP:shikimate 3-phosphotransferase (EC 2.7.1.71), no gene assigned.
- Phosphoenolpyruvate + 3-phosphoshikimate <=> Phosphate + 5-O--1-Carboxyvinyl-3-phosphoshikimate in the cytosol. Phosphoenolpyruvate:3-phosphoshikimate 5-O-(1-carboxyvinyl)-transferase (EC 2.5.1.19), no gene assigned.
- 5-O--1-Carboxyvinyl-3-phosphoshikimate => Phosphate + Chorismate in the cytosol. 5-O-(1-Carboxyvinyl)-3-phosphoshikimate phosphate-lyase (chorismate-forming) (EC 4.2.3.5), no gene assigned.
- NADP + Shikimate <=> NADPH + H+ + 3-Dehydroshikimate in the cytosol. Shikimate:NADP+ 3-oxidoreductase (EC 1.1.1.25, 1.1.1.282), no gene assigned.
- Oxaloacetate + Pretyrosine <=> L-Aspartate + Prephenate in the cytosol. L-arogenate:2-oxoglutarate aminotransferase (EC 2.6.1.57, 2.6.1.78), no gene assigned.
- NAD + Prephenate => NADH + CO2 + p-hydroxyphenylpyruvate in the cytosol. Prephenate:NAD+ oxidoreductase(decarboxylating) (EC 1.3.1.12), no gene assigned.
- H2O + Phosphoenolpyruvate + D-Erythrose4-phosphate => Phosphate + DAHP in the cytosol. Phosphoenolpyruvate:D-erythrose-4-phosphate C-(1-carboxyvinyl)transferase (phosphate hydrolysing, 2-carboxy-2-oxoethyl-forming) (EC 2.5.1.54, 4.1.2.15), no gene assigned.
- DAHP => Phosphate + 5-Dehydroquinate in the cytosol. 2-Dehydro-3-deoxy-D-arabino-heptonate 7-phosphate phosphate-lyase (cyclyzing) (EC 4.2.3.4), no gene assigned.
- 5-Dehydroquinate => H2O + 3-Dehydroshikimate in the cytosol. 3-Dehydroquinate hydro-lyase (EC 4.2.1.10), no gene assigned.